# Metabolic pathways - Enterobacter sp. AN-K1 (part 2 of 10)
KEGG pathway enk01100
Organism: Enterobacter sp. AN-K1 (Prokaryotes > Bacteria > Enterobacteria > Enterobacter)
The steps and any description are KEGG's general ones. This genome's genes are matched to them by orthology.

De novo purine biosynthesis, PRPP + glutamine => IMP (module M00048, complete in this genome)
7. 5-Carboxyamino-1-(5-phospho-D-ribosyl)imidazole <=> 1-(5-Phospho-D-ribosyl)-5-amino-4-imidazolecarboxylate (R07405, EC 5.4.99.18). Catalysed by 5-(carboxyamino)imidazole ribonucleotide mutase: purE (LOC22_16160).
8. 1-(5-Phospho-D-ribosyl)-5-amino-4-imidazolecarboxylate <=> 1-(5'-Phosphoribosyl)-5-amino-4-(N-succinocarboxamide)-imidazole. ATP + 1-(5-Phospho-D-ribosyl)-5-amino-4-imidazolecarboxylate + L-Aspartate <=> ADP + Orthophosphate + 1-(5'-Phosphoribosyl)-5-amino-4-(N-succinocarboxamide)-imidazole (R04591, EC 6.3.2.6). Catalysed by phosphoribosylaminoimidazole-succinocarboxamide synthase: LOC22_04120.
9. 1-(5'-Phosphoribosyl)-5-amino-4-(N-succinocarboxamide)-imidazole <=> 1-(5'-Phosphoribosyl)-5-amino-4-imidazolecarboxamide. 1-(5'-Phosphoribosyl)-5-amino-4-(N-succinocarboxamide)-imidazole <=> Fumarate + 1-(5'-Phosphoribosyl)-5-amino-4-imidazolecarboxamide (R04559, EC 4.3.2.2). Catalysed by adenylosuccinate lyase: purB (LOC22_19170).
10. 1-(5'-Phosphoribosyl)-5-amino-4-imidazolecarboxamide <=> 1-(5'-Phosphoribosyl)-5-formamido-4-imidazolecarboxamide. 10-Formyltetrahydrofolate + 1-(5'-Phosphoribosyl)-5-amino-4-imidazolecarboxamide <=> Tetrahydrofolate + 1-(5'-Phosphoribosyl)-5-formamido-4-imidazolecarboxamide (R04560, EC 2.1.2.3). Catalysed by phosphoribosylaminoimidazolecarboxamide formyltransferase / IMP cyclohydrolase: purH (LOC22_12185).
11. 1-(5'-Phosphoribosyl)-5-formamido-4-imidazolecarboxamide <=> IMP. IMP + H2O <=> 1-(5'-Phosphoribosyl)-5-formamido-4-imidazolecarboxamide (R01127, EC 3.5.4.10). Catalysed by phosphoribosylaminoimidazolecarboxamide formyltransferase / IMP cyclohydrolase: purH.

Pentose phosphate pathway (Pentose phosphate cycle) (module M00004, complete in this genome)
1. beta-D-Glucose 6-phosphate <=> D-Glucono-1,5-lactone 6-phosphate. beta-D-Glucose 6-phosphate + NADP+ <=> D-Glucono-1,5-lactone 6-phosphate + NADPH + H+ (R02736, EC 1.1.1.363, 1.1.1.49). Catalysed by glucose-6-phosphate 1-dehydrogenase: zwf (LOC22_01295). Alternatively: beta-D-Glucose 6-phosphate + NAD+ <=> D-Glucono-1,5-lactone 6-phosphate + NADH + H+ (R10907, EC 1.1.1.363). Catalysed by glucose-6-phosphate 1-dehydrogenase: zwf.
2. D-Glucono-1,5-lactone 6-phosphate <=> 6-Phospho-D-gluconate. D-Glucono-1,5-lactone 6-phosphate + H2O <=> 6-Phospho-D-gluconate (R02035, EC 3.1.1.31). Catalysed by 6-phosphogluconolactonase: LOC22_13285, pgl (LOC22_17340).
3. 6-Phospho-D-gluconate <=> D-Ribulose 5-phosphate. 6-Phospho-D-gluconate + NADP+ <=> D-Ribulose 5-phosphate + CO2 + NADPH + H+ (R01528, EC 1.1.1.44). Catalysed by 6-phosphogluconate dehydrogenase: gndA (LOC22_02495). Alternatively: 6-Phospho-D-gluconate + NAD+ <=> D-Ribulose 5-phosphate + CO2 + NADH + H+ (R10221, EC 1.1.1.343). Catalysed by 6-phosphogluconate dehydrogenase: gndA.
4. D-Ribulose 5-phosphate <=> D-Xylulose 5-phosphate (R01529, EC 5.1.3.1). Catalysed by ribulose-phosphate 3-epimerase: rpe (LOC22_08935).
5. From the product of step 3: D-Ribulose 5-phosphate <=> D-Ribose 5-phosphate. D-Ribose 5-phosphate <=> D-Ribulose 5-phosphate (R01056, EC 5.3.1.6). Catalysed by ribose 5-phosphate isomerase A: rpiA (LOC22_06725).
6. D-Ribose 5-phosphate + D-Xylulose 5-phosphate <=> Sedoheptulose 7-phosphate + D-Glyceraldehyde 3-phosphate. Sedoheptulose 7-phosphate + D-Glyceraldehyde 3-phosphate <=> D-Ribose 5-phosphate + D-Xylulose 5-phosphate (R01641, EC 2.2.1.1). Catalysed by transketolase: LOC22_03530, LOC22_03535, tkt (LOC22_04020), tkt (LOC22_06765).
7. Sedoheptulose 7-phosphate + D-Glyceraldehyde 3-phosphate <=> D-Erythrose 4-phosphate + D-Fructose 6-phosphate (R08575, EC 2.2.1.2). Catalysed by transaldolase: tal (LOC22_04015), tal (LOC22_14115).
8. D-Erythrose 4-phosphate + D-Xylulose 5-phosphate <=> D-Fructose 6-phosphate + D-Glyceraldehyde 3-phosphate. D-Fructose 6-phosphate + D-Glyceraldehyde 3-phosphate <=> D-Erythrose 4-phosphate + D-Xylulose 5-phosphate (R01067, EC 2.2.1.1). Catalysed by transketolase: LOC22_03530, LOC22_03535, tkt.
9. D-Fructose 6-phosphate <=> alpha-D-Glucose 6-phosphate. alpha-D-Glucose 6-phosphate <=> D-Fructose 6-phosphate (R13199, EC 5.3.1.9). Catalysed by glucose-6-phosphate isomerase: pgi (LOC22_12270); glucose-6-phosphate isomerase, archaeal: LOC22_14190, LOC22_14195.
10. alpha-D-Glucose 6-phosphate <=> beta-D-Glucose 6-phosphate (R02739, EC 5.1.3.15, 5.3.1.9). Catalysed by glucose-6-phosphate 1-epimerase: LOC22_19300; glucose-6-phosphate isomerase: pgi; glucose-6-phosphate isomerase, archaeal: LOC22_14190, LOC22_14195.

Valine/isoleucine biosynthesis, pyruvate => valine / 2-oxobutanoate => isoleucine (module M00019, complete in this genome)
1. Pyruvate <=> (S)-2-Acetolactate. (S)-2-Acetolactate + CO2 <=> 2 Pyruvate (R00226, EC 2.2.1.6). Catalysed by acetolactate synthase I/II/III large subunit: LOC22_06780, ilvG (LOC22_09940), ilvB (LOC22_10940), ilvI (LOC22_14415), alsS (LOC22_16400); acetolactate synthase I/III small subunit: ilvN (LOC22_10945), ilvN (LOC22_14420); acetolactate synthase II small subunit: ilvM (LOC22_09935).
2. (S)-2-Acetolactate <=> 3-Hydroxy-3-methyl-2-oxobutanoic acid (R05071, EC 1.1.1.86). Catalysed by ketol-acid reductoisomerase: ilvC (LOC22_09910).
3. 3-Hydroxy-3-methyl-2-oxobutanoic acid => (R)-2,3-Dihydroxy-3-methylbutanoate. (R)-2,3-Dihydroxy-3-methylbutanoate + NADP+ <=> 3-Hydroxy-3-methyl-2-oxobutanoic acid + NADPH + H+ (R04440, EC 1.1.1.86). Catalysed by ketol-acid reductoisomerase: ilvC.
  Alternative to steps 2-3: (S)-2-Acetolactate => (R)-2,3-Dihydroxy-3-methylbutanoate. (R)-2,3-Dihydroxy-3-methylbutanoate + NADP+ <=> (S)-2-Acetolactate + NADPH + H+ (R04439, EC 1.1.1.86). Catalysed by ketol-acid reductoisomerase: ilvC.
4. (R)-2,3-Dihydroxy-3-methylbutanoate <=> 3-Methyl-2-oxobutanoic acid. (R)-2,3-Dihydroxy-3-methylbutanoate <=> 3-Methyl-2-oxobutanoic acid + H2O (R04441, EC 4.2.1.9). Catalysed by dihydroxy-acid dehydratase: ilvD (LOC22_09925).
5. 3-Methyl-2-oxobutanoic acid <=> L-Valine. L-Valine + 2-Oxoglutarate <=> 3-Methyl-2-oxobutanoic acid + L-Glutamate (R01214, EC 2.6.1.42). Catalysed by branched-chain amino acid aminotransferase: ilvE (LOC22_09930).
6. New starting compound: 2-Oxobutanoate <=> (S)-2-Aceto-2-hydroxybutanoate. Pyruvate + 2-Oxobutanoate <=> (S)-2-Aceto-2-hydroxybutanoate + CO2 (R08648, EC 2.2.1.6). Catalysed by acetolactate synthase I/II/III large subunit: LOC22_06780, ilvG, ilvB, ilvI, alsS; acetolactate synthase I/III small subunit: ilvN; acetolactate synthase II small subunit: ilvM.
7. (S)-2-Aceto-2-hydroxybutanoate <=> (R)-3-Hydroxy-3-methyl-2-oxopentanoate (R05069, EC 1.1.1.86). Catalysed by ketol-acid reductoisomerase: ilvC.
8. (R)-3-Hydroxy-3-methyl-2-oxopentanoate => (R)-2,3-Dihydroxy-3-methylpentanoate. (R)-2,3-Dihydroxy-3-methylpentanoate + NADP+ <=> (R)-3-Hydroxy-3-methyl-2-oxopentanoate + NADPH + H+ (R05068, EC 1.1.1.86). Catalysed by ketol-acid reductoisomerase: ilvC.
9. (R)-2,3-Dihydroxy-3-methylpentanoate <=> (S)-3-Methyl-2-oxopentanoic acid. (R)-2,3-Dihydroxy-3-methylpentanoate <=> (S)-3-Methyl-2-oxopentanoic acid + H2O (R05070, EC 4.2.1.9). Catalysed by dihydroxy-acid dehydratase: ilvD.
10. (S)-3-Methyl-2-oxopentanoic acid <=> L-Isoleucine. L-Isoleucine + 2-Oxoglutarate <=> (S)-3-Methyl-2-oxopentanoic acid + L-Glutamate (R02199, EC 2.6.1.42). Catalysed by branched-chain amino acid aminotransferase: ilvE.

Methionine salvage pathway (module M00034, complete in this genome)
1. L-Methionine <=> S-Adenosyl-L-methionine. Orthophosphate + Diphosphate + S-Adenosyl-L-methionine <=> ATP + L-Methionine + H2O (R00177, EC 2.5.1.6). Catalysed by S-adenosylmethionine synthetase: metK (LOC22_06870).
2. S-Adenosyl-L-methionine <=> S-Adenosylmethioninamine. S-Adenosyl-L-methionine + H+ <=> S-Adenosylmethioninamine + CO2 (R00178, EC 4.1.1.50). Catalysed by S-adenosylmethionine decarboxylase: speD (LOC22_14630).
3. S-Adenosylmethioninamine <=> 5'-Methylthioadenosine. S-Adenosylmethioninamine + Putrescine <=> 5'-Methylthioadenosine + Spermidine (R01920, EC 2.5.1.16). Catalysed by spermidine synthase: speE (LOC22_14635).
4. 5'-Methylthioadenosine <=> 5-Methylthio-D-ribose. 5'-Methylthioadenosine + H2O <=> Adenine + 5-Methylthio-D-ribose (R01401, EC 3.2.2.9). Catalysed by adenosylhomocysteine nucleosidase: mtnN (LOC22_14840).
5. 5-Methylthio-D-ribose <=> S-Methyl-5-thio-D-ribose 1-phosphate. ATP + 5-Methylthio-D-ribose <=> ADP + S-Methyl-5-thio-D-ribose 1-phosphate (R04143, EC 2.7.1.100). Catalysed by 5-methylthioribose kinase: mtnK (LOC22_16610).
  Alternative to steps 4-5: 5'-Methylthioadenosine <=> S-Methyl-5-thio-D-ribose 1-phosphate. 5'-Methylthioadenosine + Orthophosphate <=> Adenine + S-Methyl-5-thio-D-ribose 1-phosphate (R01402, EC 2.4.2.28). Catalysed by purine-nucleoside/S-methyl-5'-thioadenosine phosphorylase / adenosine deaminase: pgeF (LOC22_05050).
6. S-Methyl-5-thio-D-ribose 1-phosphate <=> S-Methyl-5-thio-D-ribulose 1-phosphate (R04420, EC 5.3.1.23). Catalysed by methylthioribose-1-phosphate isomerase: mtnA (LOC22_16615).
7. S-Methyl-5-thio-D-ribulose 1-phosphate <=> 2,3-Diketo-5-methylthiopentyl-1-phosphate. S-Methyl-5-thio-D-ribulose 1-phosphate <=> 2,3-Diketo-5-methylthiopentyl-1-phosphate + H2O (R07392, EC 4.2.1.109). Catalysed by methylthioribulose-1-phosphate dehydratase: LOC22_16645.
8. 2,3-Diketo-5-methylthiopentyl-1-phosphate <=> 2-Hydroxy-3-keto-5-methylthiopentenyl-1-phosphate. Reaction R07393. No gene is listed for this step.
9. 2-Hydroxy-3-keto-5-methylthiopentenyl-1-phosphate <=> 1,2-Dihydroxy-5-(methylthio)pent-1-en-3-one. Reaction R07394. No gene is listed for this step.
  Alternative to steps 8-9: 2,3-Diketo-5-methylthiopentyl-1-phosphate <=> 1,2-Dihydroxy-5-(methylthio)pent-1-en-3-one. 2,3-Diketo-5-methylthiopentyl-1-phosphate + H2O <=> 1,2-Dihydroxy-5-(methylthio)pent-1-en-3-one + Orthophosphate (R07395, EC 3.1.3.77). Catalysed by enolase-phosphatase E1: mtnC (LOC22_16640).
10. 1,2-Dihydroxy-5-(methylthio)pent-1-en-3-one <=> 4-Methylthio-2-oxobutanoic acid. 1,2-Dihydroxy-5-(methylthio)pent-1-en-3-one + Oxygen <=> 4-Methylthio-2-oxobutanoic acid + Formate (R07364, EC 1.13.11.54). Catalysed by 1,2-dihydroxy-3-keto-5-methylthiopentene dioxygenase: LOC22_16635.
11. 4-Methylthio-2-oxobutanoic acid <=> L-Methionine. 4-Methylthio-2-oxobutanoic acid + L-Glutamate <=> L-Methionine + 2-Oxoglutarate (R07396, EC 2.6.1.57). Catalysed by aromatic-amino-acid transaminase: tyrB (LOC22_12405).

Heme biosynthesis, plants and bacteria, glutamate => heme (module M00121, complete in this genome)
1. L-Glutamate <=> L-Glutamyl-tRNA(Glu). tRNA(Glu) + L-Glutamate + ATP <=> L-Glutamyl-tRNA(Glu) + Diphosphate + AMP (R05578, EC 6.1.1.17). Catalysed by glutamyl-tRNA synthetase: gltX (LOC22_03870).
2. L-Glutamyl-tRNA(Glu) <=> (S)-4-Amino-5-oxopentanoate. L-Glutamyl-tRNA(Glu) + NADPH + H+ <=> (S)-4-Amino-5-oxopentanoate + tRNA(Glu) + NADP+ (R04109, EC 1.2.1.70). Catalysed by glutamyl-tRNA reductase: hemA (LOC22_00730).
3. (S)-4-Amino-5-oxopentanoate <=> 5-Aminolevulinate. 5-Aminolevulinate <=> (S)-4-Amino-5-oxopentanoate (R02272, EC 5.4.3.8). Catalysed by glutamate-1-semialdehyde 2,1-aminomutase: hemL (LOC22_14815).
4. 5-Aminolevulinate <=> Porphobilinogen. 2 5-Aminolevulinate <=> Porphobilinogen + 2 H2O (R00036, EC 4.2.1.24). Catalysed by porphobilinogen synthase: hemB (LOC22_15410).
5. Porphobilinogen <=> Hydroxymethylbilane. 4 Porphobilinogen + H2O <=> Hydroxymethylbilane + 4 Ammonia (R00084, EC 2.5.1.61). Catalysed by hydroxymethylbilane synthase: hemC (LOC22_11745).
6. Hydroxymethylbilane <=> Uroporphyrinogen III. Hydroxymethylbilane <=> Uroporphyrinogen III + H2O (R03165, EC 4.2.1.75). Catalysed by uroporphyrinogen-III synthase: hemD (LOC22_11740).
7. Uroporphyrinogen III <=> Coproporphyrinogen III. Uroporphyrinogen III <=> Coproporphyrinogen III + 4 CO2 (R03197, EC 4.1.1.37). Catalysed by uroporphyrinogen decarboxylase: hemE (LOC22_12155).
8. Coproporphyrinogen III <=> Protoporphyrinogen IX. Coproporphyrinogen III + Oxygen <=> Protoporphyrinogen IX + 2 CO2 + 2 H2O (R03220, EC 1.3.3.3). Catalysed by coproporphyrinogen III oxidase: hemF (LOC22_04005). Alternatively: Coproporphyrinogen III + 2 S-Adenosyl-L-methionine <=> Protoporphyrinogen IX + 2 CO2 + 2 L-Methionine + 2 5'-Deoxyadenosine (R06895, EC 1.3.98.3). Catalysed by oxygen-independent coproporphyrinogen III oxidase: hemN (LOC22_10475).
9. Protoporphyrinogen IX <=> Protoporphyrin. Protoporphyrinogen IX + 3 Quinone <=> Protoporphyrin + 3 Hydroquinone (R09489, EC 1.3.5.3). Catalysed by menaquinone-dependent protoporphyrinogen oxidase: hemG (LOC22_09660).
10. Protoporphyrin <=> Heme. Protoporphyrin + Fe2+ <=> Heme + 2 H+ (R00310, EC 4.98.1.1). Catalysed by protoporphyrin/coproporphyrin ferrochelatase: hemH (LOC22_16050).

Histidine biosynthesis, PRPP => histidine (module M00026, complete in this genome)
1. 5-Phospho-alpha-D-ribose 1-diphosphate <=> 1-(5-Phospho-D-ribosyl)-ATP. 1-(5-Phospho-D-ribosyl)-ATP + Diphosphate <=> ATP + 5-Phospho-alpha-D-ribose 1-diphosphate (R01071, EC 2.4.2.17). Catalysed by ATP phosphoribosyltransferase: hisG (LOC22_02440).
2. 1-(5-Phospho-D-ribosyl)-ATP <=> Phosphoribosyl-AMP. 1-(5-Phospho-D-ribosyl)-ATP + H2O <=> Phosphoribosyl-AMP + Diphosphate (R04035, EC 3.6.1.31). Catalysed by phosphoribosyl-AMP cyclohydrolase / phosphoribosyl-ATP pyrophosphohydrolase: hisIE (LOC22_02475).
3. Phosphoribosyl-AMP <=> 5-(5-Phospho-D-ribosylaminoformimino)-1-(5-phosphoribosyl)-imidazole-4-carboxamide. Phosphoribosyl-AMP + H2O <=> 5-(5-Phospho-D-ribosylaminoformimino)-1-(5-phosphoribosyl)-imidazole-4-carboxamide (R04037, EC 3.5.4.19). Catalysed by phosphoribosyl-AMP cyclohydrolase / phosphoribosyl-ATP pyrophosphohydrolase: hisIE.
4. 5-(5-Phospho-D-ribosylaminoformimino)-1-(5-phosphoribosyl)-imidazole-4-carboxamide <=> N-(5'-Phospho-D-1'-ribulosylformimino)-5-amino-1-(5''-phospho-D-ribosyl)-4-imidazolecarboxamide (R04640, EC 5.3.1.16). Catalysed by phosphoribosylformimino-5-aminoimidazole carboxamide ribotide isomerase: hisA (LOC22_02465).
5. N-(5'-Phospho-D-1'-ribulosylformimino)-5-amino-1-(5''-phospho-D-ribosyl)-4-imidazolecarboxamide <=> D-erythro-1-(Imidazol-4-yl)glycerol 3-phosphate. N-(5'-Phospho-D-1'-ribulosylformimino)-5-amino-1-(5''-phospho-D-ribosyl)-4-imidazolecarboxamide + L-Glutamine <=> D-erythro-1-(Imidazol-4-yl)glycerol 3-phosphate + 1-(5'-Phosphoribosyl)-5-amino-4-imidazolecarboxamide + L-Glutamate (R04558, EC 4.3.2.10). Catalysed by imidazole glycerol-phosphate synthase subunit HisF: hisF (LOC22_02470); imidazole glycerol-phosphate synthase subunit HisH: hisH (LOC22_02460).
6. D-erythro-1-(Imidazol-4-yl)glycerol 3-phosphate <=> 3-(Imidazol-4-yl)-2-oxopropyl phosphate. D-erythro-1-(Imidazol-4-yl)glycerol 3-phosphate <=> 3-(Imidazol-4-yl)-2-oxopropyl phosphate + H2O (R03457, EC 4.2.1.19). Catalysed by imidazoleglycerol-phosphate dehydratase / histidinol-phosphatase: hisB (LOC22_02455).
7. 3-(Imidazol-4-yl)-2-oxopropyl phosphate <=> L-Histidinol phosphate. L-Histidinol phosphate + 2-Oxoglutarate <=> 3-(Imidazol-4-yl)-2-oxopropyl phosphate + L-Glutamate (R03243, EC 2.6.1.9). Catalysed by histidinol-phosphate aminotransferase: hisC (LOC22_02450).
8. L-Histidinol phosphate <=> L-Histidinol. L-Histidinol phosphate + H2O <=> L-Histidinol + Orthophosphate (R03013, EC 3.1.3.15). Catalysed by imidazoleglycerol-phosphate dehydratase / histidinol-phosphatase: hisB.
9. L-Histidinol <=> L-Histidinal. L-Histidinol + NAD+ <=> L-Histidinal + NADH + H+ (R03012, EC 1.1.1.23). Catalysed by histidinol dehydrogenase: hisD (LOC22_02445).
10. L-Histidinal <=> L-Histidine. L-Histidinal + H2O + NAD+ <=> L-Histidine + NADH + H+ (R01163, EC 1.1.1.23). Catalysed by histidinol dehydrogenase: hisD.

KDO2-lipid A biosynthesis, Raetz pathway, LpxL-LpxM type (module M00060, complete in this genome)
1. UDP-N-acetyl-alpha-D-glucosamine <=> UDP-3-O-(3-hydroxytetradecanoyl)-N-acetylglucosamine. (3R)-3-Hydroxytetradecanoyl-[acyl-carrier protein] + UDP-N-acetyl-alpha-D-glucosamine <=> Acyl-carrier protein + UDP-3-O-(3-hydroxytetradecanoyl)-N-acetylglucosamine (R04567, EC 2.3.1.129). Catalysed by UDP-N-acetylglucosamine acyltransferase: lpxA (LOC22_14940).
2. UDP-3-O-(3-hydroxytetradecanoyl)-N-acetylglucosamine <=> UDP-3-O-(3-hydroxytetradecanoyl)-D-glucosamine. UDP-3-O-(3-hydroxytetradecanoyl)-N-acetylglucosamine + H2O <=> UDP-3-O-(3-hydroxytetradecanoyl)-D-glucosamine + Acetate (R04587, EC 3.5.1.108). Catalysed by UDP-3-O-[3-hydroxymyristoyl] N-acetylglucosamine deacetylase: lpxC (LOC22_14505).
3. UDP-3-O-(3-hydroxytetradecanoyl)-D-glucosamine <=> UDP-2,3-bis(3-hydroxytetradecanoyl)glucosamine. UDP-3-O-(3-hydroxytetradecanoyl)-D-glucosamine + (3R)-3-Hydroxytetradecanoyl-[acyl-carrier protein] <=> UDP-2,3-bis(3-hydroxytetradecanoyl)glucosamine + Acyl-carrier protein (R04550, EC 2.3.1.191). Catalysed by UDP-3-O-[3-hydroxymyristoyl] glucosamine N-acyltransferase: lpxD (LOC22_14930).
4. UDP-2,3-bis(3-hydroxytetradecanoyl)glucosamine <=> Lipid X. UDP-2,3-bis(3-hydroxytetradecanoyl)glucosamine + H2O <=> UMP + Lipid X (R04549, EC 3.6.1.54). Catalysed by UDP-2,3-diacylglucosamine hydrolase: lpxH (LOC22_16165).
5. UDP-2,3-bis(3-hydroxytetradecanoyl)glucosamine + Lipid X <=> Lipid A disaccharide. UDP-2,3-bis(3-hydroxytetradecanoyl)glucosamine + Lipid X <=> UDP + Lipid A disaccharide (R04606, EC 2.4.1.182). Catalysed by lipid-A-disaccharide synthase: lpxB (LOC22_14945).
6. Lipid A disaccharide <=> 2,3,2'3'-Tetrakis(3-hydroxytetradecanoyl)-D-glucosaminyl-1,6-beta-D-glucosamine 1,4'-bisphosphate. ATP + Lipid A disaccharide <=> ADP + 2,3,2'3'-Tetrakis(3-hydroxytetradecanoyl)-D-glucosaminyl-1,6-beta-D-glucosamine 1,4'-bisphosphate (R04657, EC 2.7.1.130). Catalysed by tetraacyldisaccharide 4'-kinase: lpxK (LOC22_18240).
7. 2,3,2'3'-Tetrakis(3-hydroxytetradecanoyl)-D-glucosaminyl-1,6-beta-D-glucosamine 1,4'-bisphosphate <=> 3-Deoxy-D-manno-octulosonyl-lipid IV(A). 2,3,2'3'-Tetrakis(3-hydroxytetradecanoyl)-D-glucosaminyl-1,6-beta-D-glucosamine 1,4'-bisphosphate + CMP-3-deoxy-D-manno-octulosonate <=> 3-Deoxy-D-manno-octulosonyl-lipid IV(A) + CMP (R04658, EC 2.4.99.12). Catalysed by 3-deoxy-D-manno-octulosonic-acid transferase: waaA (LOC22_11500).
8. 3-Deoxy-D-manno-octulosonyl-lipid IV(A) <=> KDO2-lipid IVA. 3-Deoxy-D-manno-octulosonyl-lipid IV(A) + CMP-3-deoxy-D-manno-octulosonate <=> KDO2-lipid IVA + CMP (R05074, EC 2.4.99.13). Catalysed by 3-deoxy-D-manno-octulosonic-acid transferase: waaA.
9. KDO2-lipid IVA <=> Lauroyl-KDO2-lipid IV(A). Dodecanoyl-[acyl-carrier protein] + KDO2-lipid IVA <=> Lauroyl-KDO2-lipid IV(A) + Acyl-carrier protein (R05146, EC 2.3.1.241). Catalysed by Kdo2-lipid IVA lauroyltransferase/acyltransferase: LOC22_18785, LOC22_21685.
10. Lauroyl-KDO2-lipid IV(A) <=> KDO2-lipid A. Tetradecanoyl-[acp] + Lauroyl-KDO2-lipid IV(A) <=> KDO2-lipid A + Acyl-carrier protein (R05075, EC 2.3.1.243). Catalysed by lauroyl-Kdo2-lipid IVA myristoyltransferase: lpxM (LOC22_01310).

Glycolysis (Embden-Meyerhof pathway), glucose => pyruvate (module M00001, complete in this genome)
1. alpha-D-Glucose <=> alpha-D-Glucose 6-phosphate. ATP + alpha-D-Glucose <=> ADP + alpha-D-Glucose 6-phosphate (R01786, EC 2.7.1.2). Catalysed by glucokinase: glk (LOC22_03810).
2. alpha-D-Glucose 6-phosphate <=> D-Fructose 6-phosphate. Reaction R13199 (pgi, LOC22_14190, LOC22_14195), as in step 9 of module M00004.
3. D-Fructose 6-phosphate <=> D-Fructose 1,6-bisphosphate. ATP + D-Fructose 6-phosphate <=> ADP + D-Fructose 1,6-bisphosphate (R00756, EC 2.7.1.11). Catalysed by 6-phosphofructokinase 1: pfkA (LOC22_10195); 6-phosphofructokinase 2: pfkB (LOC22_19535).
4. D-Fructose 1,6-bisphosphate <=> Glycerone phosphate + D-Glyceraldehyde 3-phosphate (R01068, EC 4.1.2.13). Catalysed by fructose-bisphosphate aldolase, class II: fbaA (LOC22_06750), LOC22_12535; fructose-bisphosphate aldolase, class I: fbaB (LOC22_02825).
5. Glycerone phosphate <=> D-Glyceraldehyde 3-phosphate. D-Glyceraldehyde 3-phosphate <=> Glycerone phosphate (R01015, EC 5.3.1.1). Catalysed by triosephosphate isomerase (TIM): tpiA (LOC22_10175).
6. D-Glyceraldehyde 3-phosphate <=> 3-Phospho-D-glyceroyl phosphate. D-Glyceraldehyde 3-phosphate + Orthophosphate + NAD+ <=> 3-Phospho-D-glyceroyl phosphate + NADH + H+ (R01061, EC 1.2.1.12). Catalysed by glyceraldehyde 3-phosphate dehydrogenase (phosphorylating): gap (LOC22_00955), gapA (LOC22_19305).
7. 3-Phospho-D-glyceroyl phosphate <=> 3-Phospho-D-glycerate. ATP + 3-Phospho-D-glycerate <=> ADP + 3-Phospho-D-glyceroyl phosphate (R01512, EC 2.7.2.3). Catalysed by phosphoglycerate kinase: pgk (LOC22_06755).
8. 3-Phospho-D-glycerate <=> 2-Phospho-D-glycerate. 2-Phospho-D-glycerate <=> 3-Phospho-D-glycerate (R01518, EC 5.4.2.11, 5.4.2.12). Catalysed by 2,3-bisphosphoglycerate-dependent phosphoglycerate mutase: gpmA (LOC22_17280); 2,3-bisphosphoglycerate-independent phosphoglycerate mutase: gpmM (LOC22_11595); 2,3-bisphosphoglycerate-dependent phosphoglycerate mutase: gpmB (LOC22_14050).
9. 2-Phospho-D-glycerate <=> Phosphoenolpyruvate. 2-Phospho-D-glycerate <=> Phosphoenolpyruvate + H2O (R00658, EC 4.2.1.11). Catalysed by enolase 1/2/3: eno (LOC22_06085).
10. Phosphoenolpyruvate <=> Pyruvate. ATP + Pyruvate <=> ADP + Phosphoenolpyruvate (R00200, EC 2.7.1.40). Catalysed by pyruvate kinase: pyk (LOC22_01305), pykF (LOC22_19820).

Lysine biosynthesis, succinyl-DAP pathway, aspartate => lysine (module M00016, complete in this genome)
1. L-Aspartate <=> 4-Phospho-L-aspartate. ATP + L-Aspartate <=> ADP + 4-Phospho-L-aspartate (R00480, EC 2.7.2.4). Catalysed by aspartate kinase: lysC (LOC22_12265); bifunctional aspartokinase / homoserine dehydrogenase 1: thrA (LOC22_14085); bifunctional aspartokinase / homoserine dehydrogenase 2: LOC22_10085.
2. 4-Phospho-L-aspartate <=> L-Aspartate 4-semialdehyde. L-Aspartate 4-semialdehyde + Orthophosphate + NADP+ <=> 4-Phospho-L-aspartate + NADPH + H+ (R02291, EC 1.2.1.11). Catalysed by aspartate-semialdehyde dehydrogenase: asd (LOC22_09135).
3. L-Aspartate 4-semialdehyde <=> (2S,4S)-4-Hydroxy-2,3,4,5-tetrahydrodipicolinate. L-Aspartate 4-semialdehyde + Pyruvate <=> (2S,4S)-4-Hydroxy-2,3,4,5-tetrahydrodipicolinate + H2O (R10147, EC 4.3.3.7). Catalysed by 4-hydroxy-tetrahydrodipicolinate synthase: dapA (LOC22_04130).
4. (2S,4S)-4-Hydroxy-2,3,4,5-tetrahydrodipicolinate <=> 2,3,4,5-Tetrahydrodipicolinate. 2,3,4,5-Tetrahydrodipicolinate + NAD+ + H2O <=> (2S,4S)-4-Hydroxy-2,3,4,5-tetrahydrodipicolinate + NADH + H+ (R04198, EC 1.17.1.8). Catalysed by 4-hydroxy-tetrahydrodipicolinate reductase: dapB (LOC22_14230). Alternatively: 2,3,4,5-Tetrahydrodipicolinate + NADP+ + H2O <=> (2S,4S)-4-Hydroxy-2,3,4,5-tetrahydrodipicolinate + NADPH + H+ (R04199, EC 1.17.1.8). Catalysed by 4-hydroxy-tetrahydrodipicolinate reductase: dapB.
5. 2,3,4,5-Tetrahydrodipicolinate <=> N-Succinyl-2-L-amino-6-oxoheptanedioate. Succinyl-CoA + 2,3,4,5-Tetrahydrodipicolinate + H2O <=> CoA + N-Succinyl-2-L-amino-6-oxoheptanedioate (R04365, EC 2.3.1.117). Catalysed by 2,3,4,5-tetrahydropyridine-2,6-dicarboxylate N-succinyltransferase: dapD (LOC22_14865).
6. N-Succinyl-2-L-amino-6-oxoheptanedioate <=> N-Succinyl-LL-2,6-diaminoheptanedioate. N-Succinyl-LL-2,6-diaminoheptanedioate + 2-Oxoglutarate <=> N-Succinyl-2-L-amino-6-oxoheptanedioate + L-Glutamate (R04475, EC 2.6.1.17). Catalysed by acetylornithine/N-succinyldiaminopimelate aminotransferase: LOC22_08880.
7. N-Succinyl-LL-2,6-diaminoheptanedioate <=> LL-2,6-Diaminoheptanedioate. N-Succinyl-LL-2,6-diaminoheptanedioate + H2O <=> Succinate + LL-2,6-Diaminoheptanedioate (R02734, EC 3.5.1.18). Catalysed by succinyl-diaminopimelate desuccinylase: dapE (LOC22_04095).
8. LL-2,6-Diaminoheptanedioate <=> meso-2,6-Diaminoheptanedioate (R02735, EC 5.1.1.7). Catalysed by diaminopimelate epimerase: dapF (LOC22_11765).
9. meso-2,6-Diaminoheptanedioate <=> L-Lysine. meso-2,6-Diaminoheptanedioate <=> L-Lysine + CO2 (R00451, EC 4.1.1.20). Catalysed by diaminopimelate decarboxylase: lysA (LOC22_06360).

Methionine biosynthesis, aspartate => homoserine => methionine (module M00017, complete in this genome)
1. L-Aspartate <=> 4-Phospho-L-aspartate. Reaction R00480 (lysC, thrA, LOC22_10085), as in step 1 of module M00016.
2. 4-Phospho-L-aspartate <=> L-Aspartate 4-semialdehyde. Reaction R02291 (asd), as in step 2 of module M00016.
3. L-Aspartate 4-semialdehyde <=> L-Homoserine. L-Homoserine + NAD+ <=> L-Aspartate 4-semialdehyde + NADH + H+ (R01773, EC 1.1.1.3). Catalysed by bifunctional aspartokinase / homoserine dehydrogenase 1: thrA; bifunctional aspartokinase / homoserine dehydrogenase 2: LOC22_10085. Alternatively: L-Homoserine + NADP+ <=> L-Aspartate 4-semialdehyde + NADPH + H+ (R01775, EC 1.1.1.3). Catalysed by bifunctional aspartokinase / homoserine dehydrogenase 1: thrA; bifunctional aspartokinase / homoserine dehydrogenase 2: LOC22_10085.
4. L-Homoserine <=> O-Succinyl-L-homoserine. Succinyl-CoA + L-Homoserine <=> CoA + O-Succinyl-L-homoserine (R01777, EC 2.3.1.46). Catalysed by homoserine O-succinyltransferase/O-acetyltransferase: metA (LOC22_12205).
5. O-Succinyl-L-homoserine <=> L-Cystathionine. O-Succinyl-L-homoserine + L-Cysteine <=> L-Cystathionine + Succinate (R03260, EC 2.5.1.48). Catalysed by cystathionine gamma-synthase: metB (LOC22_10090).
6. From the product of step 3: L-Homoserine <=> O-Phospho-L-homoserine. ATP + L-Homoserine <=> ADP + O-Phospho-L-homoserine (R01771, EC 2.7.1.39). Catalysed by homoserine kinase: thrB (LOC22_14090).
7. O-Phospho-L-homoserine <=> L-Cystathionine. Reaction R13363. No gene is listed for this step.
8. L-Cystathionine <=> L-Homocysteine. L-Cystathionine + H2O <=> L-Homocysteine + Ammonia + Pyruvate (R01286, EC 4.4.1.13). Catalysed by cysteine-S-conjugate beta-lyase: metC (LOC22_07145); cysteine-S-conjugate beta-lyase: LOC22_07805, LOC22_20145.
9. L-Homocysteine <=> L-Methionine. 5-Methyltetrahydrofolate + L-Homocysteine <=> Tetrahydrofolate + L-Methionine (R00946, EC 2.1.1.13). Catalysed by 5-methyltetrahydrofolate--homocysteine methyltransferase: metH (LOC22_12230). Alternatively: 5-Methyltetrahydropteroyltri-L-glutamate + L-Homocysteine <=> Tetrahydropteroyltri-L-glutamate + L-Methionine (R04405, EC 2.1.1.14). Catalysed by 5-methyltetrahydropteroyltriglutamate--homocysteine methyltransferase: metE (LOC22_11850), LOC22_20830.

Pimeloyl-ACP biosynthesis, BioC-BioH pathway, malonyl-ACP => pimeloyl-ACP (module M00572, complete in this genome)
1. Malonyl-[acyl-carrier protein] <=> Malonyl-[acp] methyl ester. S-Adenosyl-L-methionine + Malonyl-[acyl-carrier protein] <=> S-Adenosyl-L-homocysteine + Malonyl-[acp] methyl ester (R09543, EC 2.1.1.197). Catalysed by malonyl-CoA O-methyltransferase: bioC (LOC22_17395).
2. Malonyl-[acp] methyl ester <=> 3-Ketoglutaryl-[acp] methyl ester. Malonyl-[acp] methyl ester + Malonyl-[acyl-carrier protein] <=> 3-Ketoglutaryl-[acp] methyl ester + CO2 + Acyl-carrier protein (R10115, EC 2.3.1.179, 2.3.1.41). Catalysed by 3-oxoacyl-[acyl-carrier-protein] synthase I: fabB, LOC22_09410; 3-oxoacyl-[acyl-carrier-protein] synthase II: LOC22_09425, fabF.
3. 3-Ketoglutaryl-[acp] methyl ester <=> 3-Hydroxyglutaryl-[acp] methyl ester. 3-Ketoglutaryl-[acp] methyl ester + NADPH + H+ <=> 3-Hydroxyglutaryl-[acp] methyl ester + NADP+ (R10116, EC 1.1.1.100). Catalysed by 3-oxoacyl-[acyl-carrier protein] reductase: LOC22_09420, LOC22_16580, fabG.
4. 3-Hydroxyglutaryl-[acp] methyl ester <=> Enoylglutaryl-[acp] methyl ester. 3-Hydroxyglutaryl-[acp] methyl ester <=> Enoylglutaryl-[acp] methyl ester + H2O (R10117, EC 4.2.1.59). Catalysed by 3-hydroxyacyl-[acyl-carrier-protein] dehydratase: fabZ.
5. Enoylglutaryl-[acp] methyl ester <=> Glutaryl-[acp] methyl ester. Enoylglutaryl-[acp] methyl ester + NADPH + H+ <=> Glutaryl-[acp] methyl ester + NADP+ (R10118, EC 1.3.1.10). Catalysed by enoyl-[acyl-carrier protein] reductase I: fabI.
